Lactobacillus crispatus strain OAB24-B (Tjmoutinho/Lactobacillus): Chloroalkane and chloroalkene degradation
Organism: Lactobacillus crispatus
3 reactions and 4 genes.
The model file names no subsystems; reactions are grouped by the subsystem or pathway that their identifiers have in BiGG, VMH, KEGG or MetaCyc, so a group may be only a fragment of its pathway.

- NAD + trans-3-Chloro-2-propene-1-ol <=> NADH + H+ + 3-Chloroallyl aldehyde in the cytosol. trans-3-Chloro-2-propene-1-ol:NAD+ oxidoreductase (EC 1.1.1.1), encoded by 47770__SBML_DOT+SBML_DOT__peg_._1572 or 47770__SBML_DOT+SBML_DOT__peg_._795 or 47770__SBML_DOT+SBML_DOT__peg_._796.
- NAD + cis-3-Chloro-2-propene-1-ol <=> NADH + H+ + cis-3-Chloroallyl aldehyde in the cytosol. cis-3-Chloro-2-propene-1-ol:NAD+ oxidoreductase (EC 1.1.1.1), encoded by 47770__SBML_DOT+SBML_DOT__peg_._1572 or 47770__SBML_DOT+SBML_DOT__peg_._795 or 47770__SBML_DOT+SBML_DOT__peg_._796.
- H2O + Dichloromethane <=> Formaldehyde + 2 H+ + 2 Cl- in the cytosol. dichloromethane chloride-lyase (adding H2O; chloride-hydrolysing; formaldehyde-forming) (EC 4.5.1.3), encoded by 47770__SBML_DOT+SBML_DOT__peg_._718.

Genes: 47770__SBML_DOT+SBML_DOT__peg_._1572, 47770__SBML_DOT+SBML_DOT__peg_._795, 47770__SBML_DOT+SBML_DOT__peg_._796, 47770__SBML_DOT+SBML_DOT__peg_._718